Leaf371 (apachecolab/GEM-Generation-Pipeline): Alanine and aspartate metabolism
Organism: an organism or community that the file does not name
6 reactions and 8 genes.

1. Alanine racemase, EC 5.1.1.1
   L-Alanine <=> D-Alanine  (cytosol)
   Genes: WP_062591679.1 or WP_062593580.1 or WP_062594831.1
   Rhea 20249, 20250; KEGG R00401; MetaNetX MNXR95693

2. Argininosuccinate synthase, EC 6.3.4.5
   L-Aspartate + ATP + L-Citrulline => AMP + N(omega)-(L-Arginino)succinate + H+ + Diphosphate  (cytosol)
   Genes: WP_062596348.1
   Rhea 10932, 10933; KEGG R01954; MetaNetX MNXR138060

3. Argininosuccinate lyase, EC 4.3.2.1
   N(omega)-(L-Arginino)succinate <=> L-Arginine + Fumarate  (cytosol)
   Genes: WP_062595668.1
   Rhea 24020, 24021; KEGG R01086; MetaNetX MNXR138059

4. Aspartate transaminase, EC 2.6.1.1
   2-Oxoglutarate + L-Aspartate <=> L-Glutamate + Oxaloacetate  (cytosol)
   Genes: WP_062591918.1 or WP_062592276.1 or WP_200943887.1
   Rhea 21824, 21825; KEGG R00355; MetaNetX MNXR192556

5. Asparagine synthase (glutamine-hydrolysing), EC 6.3.5.4
   L-Aspartate + ATP + L-Glutamine + H_2O => AMP + L-Asparagine + L-Glutamate + H+ + Diphosphate  (cytosol)
   KEGG R00578; MetaNetX MNXR153021

6. Asparagine synthetase, EC 6.3.1.1, 6.3.5.4
   L-Aspartate + ATP + Ammonium => AMP + L-Asparagine + H+ + Diphosphate  (cytosol)
   KEGG R00483; MetaNetX MNXR96060